One subsystem of AGORA2 Staphylococcus epidermidis NIHLM023, a genome-scale metabolic model of Staphylococcus epidermidis NIHLM023, version 2.01: 13 reactions and 18 genes.

1. Phosphoacetylglucosamine Mutase, EC 5.4.2.3
   N-acetyl-D-glucosamine 6-phosphate(2-) ⇌ N-Acetyl-D-glucosamine 1-phosphate  (cytosol)
   Genes: HMPREF9983_RS01780 or WP_002499955.1

2. UDP-N-Acetylglucosamine Diphosphorylase, EC 2.7.7.23
   N-Acetyl-D-glucosamine 1-phosphate + H+ + UTP → Diphosphate + UDP-N-acetyl-alpha-D-glucosamine(2-)  (cytosol)
   Genes: 979211.3.2373_5_4.peg

3. UDP-N-acetylglucosamine 2-epimerase, EC 5.1.3.14
   UDP-N-acetyl-alpha-D-glucosamine(2-) ⇌ UDP-N-acetyl-D-mannosamine  (cytosol)
   Genes: WP_032602800.1 or HMPREF9983_RS01900

4. beta-1,4-N-acetylmannosaminyltransferase, EC 2.4.1.187
   UDP-N-acetyl-D-mannosamine + Undecaprenyl diphospho N-acetyl-glucosamine ⇌ N-Acetyl-beta-D-mannosaminyl-1,4-N-acetyl-D- glucosaminyldiphosphoundecaprenol + H+ + UDP  (cytosol)
   Genes: HMPREF9983_RS00570 or WP_002496387.1

5. UDP-N-acetyl-D-glucosamine 2-epimerase (Hydrolysis), EC 3.2.1.183, 5.1.3.14, 5.1.3.7
   H2O + UDP-N-acetyl-alpha-D-glucosamine(2-) ⇌ N-acetyl-D-mannosamine + H+ + UDP  (cytosol)
   Genes: WP_032602800.1 or HMPREF9983_RS01900

6. N-acetylneuraminate synthase, EC 2.5.1.56, 4.1.3.19
   N-acetyl-D-mannosamine + H2O + Phosphoenolpyruvate → N-acetylneuraminate + phosphate  (cytosol)
   Genes: WP_002476255.1

7. UDP-N-Acetylglucosamine 4-Epimerase, EC 5.1.3.7
   UDP-N-acetyl-alpha-D-glucosamine(2-) ⇌ UDP-N-acetyl-D-galactosamine(2-)  (cytosol)
   Genes: WP_002445742.1

8. UDP-N-acetylglucosamine 1-carboxyvinyltransferase (EC 2.5.1.7)
   Phosphoenolpyruvate + UDP-N-acetyl-alpha-D-glucosamine(2-) ⇌ phosphate + UDP-N-acetyl-3-O-(1-carboxyvinyl)-D-glucosamine  (cytosol)
   Genes: HMPREF9983_RS01840 or WP_002447780.1 or WP_002447801.1 or HMPREF9983_RS01955

9. N-Acetylneuraminate 9-Phosphate Pyruvate-Lyase (Pyruvate-Phosphorylating), EC 2.5.1.57
   N-acetyl-D-mannosamine 6-phosphate(2-) + H2O + Phosphoenolpyruvate → N-Acetylneuraminate 9-phosphate + phosphate  (cytosol)
   Genes: WP_002476255.1

10. N-Acetylglucosamine-6-Phosphate Deacetylase, EC 3.5.1.25
   N-acetyl-D-glucosamine 6-phosphate(2-) + H2O → Acetate + D-Glucosamine 6-phosphate  (cytosol)
   Genes: WP_002445893.1 or HMPREF9983_RS04220

11. Glucosamine-6-Phosphate Deaminase, EC 3.5.99.6
   D-Glucosamine 6-phosphate + H2O → D-Fructose 6-phosphate + Ammonium  (cytosol)
   Genes: HMPREF9983_RS02400 or WP_002445756.1

12. Glutamine-Fructose-6-Phosphate Transaminase, EC 2.6.1.16
   D-Fructose 6-phosphate + L-glutamine → D-Glucosamine 6-phosphate + L-glutamate  (cytosol)
   Genes: 979211.3.2094.peg

13. UDPglucosamine 4-epimerase
   UDP-glucosamine ⇌ UDP-galactosamine  (cytosol)
   Genes: WP_002445742.1

Subsystem: Aminosugar metabolism